Pathway: Arginine and proline metabolism - Pseudomonas aeruginosa B18
KEGG pathway sech00330
Organism: Pseudomonas aeruginosa B18 (Prokaryotes > Bacteria > other Gammaproteobacteria > Pseudomonas)
Projected from a reference pathway through KEGG orthologs, so not all of it need apply to this organism.
Class: Metabolism > Amino acid metabolism

Arginine succinyltransferase pathway, arginine => glutamate (module M00879, complete in this genome):
1. L-Arginine => N2-Succinyl-L-arginine. Succinyl-CoA + L-Arginine <=> CoA + N2-Succinyl-L-arginine (R00832, EC 2.3.1.109). Catalysed by arginine N-succinyltransferase: B18_16130, B18_16135.
2. N2-Succinyl-L-arginine => N2-Succinyl-L-ornithine. N2-Succinyl-L-arginine + 2 H2O <=> N2-Succinyl-L-ornithine + CO2 + 2 Ammonia (R04189, EC 3.5.3.23). Catalysed by succinylarginine dihydrolase: B18_16145.
3. N2-Succinyl-L-ornithine => N-Succinyl-L-glutamate 5-semialdehyde. N2-Succinyl-L-ornithine + 2-Oxoglutarate <=> N-Succinyl-L-glutamate 5-semialdehyde + L-Glutamate (R04217, EC 2.6.1.81). Catalysed by succinylornithine aminotransferase: B18_16125.
4. N-Succinyl-L-glutamate 5-semialdehyde => N-Succinyl-L-glutamate. N-Succinyl-L-glutamate 5-semialdehyde + NAD+ + H2O <=> N-Succinyl-L-glutamate + NADH + H+ (R05049, EC 1.2.1.71). Catalysed by succinylglutamic semialdehyde dehydrogenase: B18_16140.
5. N-Succinyl-L-glutamate => L-Glutamate. N-Succinyl-L-glutamate + H2O <=> L-Glutamate + Succinate (R00411, EC 3.5.1.96). Catalysed by succinylglutamate desuccinylase: B18_16155.

Proline biosynthesis, glutamate => proline (module M00015, complete in this genome):
1. L-Glutamate => L-Glutamyl 5-phosphate. ATP + L-Glutamate <=> ADP + L-Glutamyl 5-phosphate (R00239, EC 2.7.2.11). Catalysed by glutamate 5-kinase: B18_13200.
2. L-Glutamyl 5-phosphate => L-Glutamate 5-semialdehyde. L-Glutamate 5-semialdehyde + Orthophosphate + NADP+ <=> L-Glutamyl 5-phosphate + NADPH + H+ (R03313, EC 1.2.1.41). Catalysed by glutamate-5-semialdehyde dehydrogenase: B18_03070.
3. L-Glutamate 5-semialdehyde <=> (S)-1-Pyrroline-5-carboxylate. L-Glutamate 5-semialdehyde <=> (S)-1-Pyrroline-5-carboxylate + H2O (R03314). Non-enzymatic.
4. (S)-1-Pyrroline-5-carboxylate <=> L-Proline. L-Proline + NADP+ <=> (S)-1-Pyrroline-5-carboxylate + NADPH + H+ (R01251, EC 1.5.1.2). Catalysed by pyrroline-5-carboxylate reductase: B18_05900.

GABA biosynthesis, eukaryotes, putrescine => GABA (module M00135, complete in this genome):
1. Putrescine => N-Acetylputrescine. Reaction R01156. No gene is listed for this step.
2. N-Acetylputrescine => N4-Acetylaminobutanal. N-Acetylputrescine + H2O + Oxygen <=> N4-Acetylaminobutanal + Ammonia + Hydrogen peroxide (R04025, EC 1.4.3.4). Catalysed by monoamine oxidase: B18_05760.
3. N4-Acetylaminobutanal => 4-Acetamidobutanoate. N4-Acetylaminobutanal + NAD+ + H2O <=> 4-Acetamidobutanoate + NADH + H+ (R05050, EC 1.2.1.3). Catalysed by aldehyde dehydrogenase (NAD+): B18_11365.
4. 4-Acetamidobutanoate => 4-Aminobutanoate. Reaction R01987. No gene is listed for this step.

Proline degradation, proline => glutamate (module M00970, complete in this genome):
1. L-Proline => (S)-1-Pyrroline-5-carboxylate. L-Proline + Quinone <=> (S)-1-Pyrroline-5-carboxylate + Hydroquinone (R01253, EC 1.5.5.2). Catalysed by RHH-type transcriptional regulator, proline utilization regulon repressor / proline dehydrogenase / delta 1-pyrroline-5-carboxylate dehydrogenase: B18_15510.
2. (S)-1-Pyrroline-5-carboxylate <=> L-Glutamate 5-semialdehyde. L-Glutamate 5-semialdehyde <=> (S)-1-Pyrroline-5-carboxylate + H2O (R03314). Non-enzymatic.
3. L-Glutamate 5-semialdehyde => L-Glutamate. L-Glutamate 5-semialdehyde + NADP+ + H2O <=> L-Glutamate + NADPH + H+ (R13148, EC 1.2.1.88). Catalysed by RHH-type transcriptional regulator, proline utilization regulon repressor / proline dehydrogenase / delta 1-pyrroline-5-carboxylate dehydrogenase: B18_15510.

Polyamine biosynthesis, arginine => agmatine => putrescine => spermidine (module M00133, partly present):
1. L-Arginine => Agmatine. L-Arginine <=> Agmatine + CO2 (R00566, EC 4.1.1.19). Catalysed by arginine decarboxylase: B18_20955; arginine decarboxylase: B18_11670.
2. Agmatine => Putrescine. Reaction R01157. No gene is listed for this step.
3. New starting compound: S-Adenosyl-L-methionine => S-Adenosylmethioninamine. S-Adenosyl-L-methionine + H+ <=> S-Adenosylmethioninamine + CO2 (R00178, EC 4.1.1.50). Catalysed by S-adenosylmethionine decarboxylase: B18_04665, B18_12085.
4. S-Adenosylmethioninamine + Putrescine => Spermidine. S-Adenosylmethioninamine + Putrescine <=> 5'-Methylthioadenosine + Spermidine (R01920, EC 2.5.1.16). Catalysed by spermidine synthase: B18_12080, B18_20255.

Further reactions:
- gamma-Glutamyl-gamma-aminobutyraldehyde => 4-(L-gamma-Glutamylamino)butanoate. gamma-Glutamyl-gamma-aminobutyraldehyde + NAD+ + H2O <=> 4-(L-gamma-Glutamylamino)butanoate + NADH + H+ (R07417, EC 1.2.1.99). Catalysed by 4-(gamma-glutamylamino)butanal dehydrogenase: B18_04090, B18_06815.
- gamma-Glutamyl-gamma-aminobutyraldehyde => 4-(L-gamma-Glutamylamino)butanoate. gamma-Glutamyl-gamma-aminobutyraldehyde + NADP+ + H2O <=> 4-(L-gamma-Glutamylamino)butanoate + NADPH + H+ (R07418, EC 1.2.1.99). Catalysed by 4-(gamma-glutamylamino)butanal dehydrogenase: B18_04090, B18_06815.
- (S)-1-Pyrroline-5-carboxylate <=> L-Proline. L-Proline + NAD+ <=> (S)-1-Pyrroline-5-carboxylate + NADH + H+ (R01248, EC 1.5.1.2). Catalysed by pyrroline-5-carboxylate reductase: B18_05900.
- L-Ornithine => Putrescine. L-Ornithine <=> Putrescine + CO2 (R00670, EC 4.1.1.17). Catalysed by ornithine decarboxylase: B18_13550.
- 4-Guanidinobutanamide => 4-Guanidinobutanoate. 4-Guanidinobutanamide + H2O <=> 4-Guanidinobutanoate + Ammonia (R03180, EC 3.5.1.4). Catalysed by amidase: B18_03960, B18_14650, B18_15170, B18_29835.
- 4-Guanidinobutanoate <=> 4-Aminobutanoate. 4-Guanidinobutanoate + H2O <=> 4-Aminobutanoate + Urea (R01990, EC 3.5.3.7). Catalysed by guanidinobutyrase: B18_18875.
- L-Arginine => 5-Guanidino-2-oxopentanoate. L-Arginine + Pyruvate <=> 5-Guanidino-2-oxopentanoate + L-Alanine (R08197, EC 2.6.1.84). Catalysed by arginine:pyruvate transaminase: B18_10965.
- 5-Guanidino-2-oxopentanoate => 4-Guanidinobutanal. 5-Guanidino-2-oxopentanoate <=> 4-Guanidinobutanal + CO2 (R03178, EC 4.1.1.75). Catalysed by 5-guanidino-2-oxopentanoate decarboxylase: B18_10960.
- 4-Guanidinobutanal => 4-Guanidinobutanoate. 4-Guanidinobutanal + NAD+ + H2O <=> 4-Guanidinobutanoate + NADH + H+ (R03177, EC 1.2.1.54). Catalysed by 4-guanidinobutyraldehyde dehydrogenase / NAD-dependent aldehyde dehydrogenase: B18_09235.
- Agmatine => N-Carbamoylputrescine. Agmatine + H2O <=> N-Carbamoylputrescine + Ammonia (R01416, EC 3.5.3.12). Catalysed by agmatine deiminase: B18_06435.
- N-Carbamoylputrescine => Putrescine. N-Carbamoylputrescine + H2O <=> Putrescine + CO2 + Ammonia (R01152, EC 3.5.1.53). Catalysed by N-carbamoylputrescine amidase: B18_06430.
- 4-Aminobutyraldehyde => 4-Aminobutanoate. 4-Aminobutyraldehyde + NADP+ + H2O <=> 4-Aminobutanoate + NADPH + H+ (R01986, EC 1.2.1.3). Catalysed by aldehyde dehydrogenase (NAD+): B18_11365.
- 4-Aminobutyraldehyde => 4-Aminobutanoate. 4-Aminobutyraldehyde + NAD+ + H2O <=> 4-Aminobutanoate + NADH + H+ (R02549, EC 1.2.1.19, 1.2.1.3, 1.2.1.-). Catalysed by aldehyde dehydrogenase (NAD+): B18_11365; aminobutyraldehyde dehydrogenase: B18_23075; 4-guanidinobutyraldehyde dehydrogenase / NAD-dependent aldehyde dehydrogenase: B18_09235.
- Putrescine => N-Acetylputrescine. Acetyl-CoA + Putrescine <=> CoA + N-Acetylputrescine (R01154, EC 2.3.1.57). Catalysed by diamine N-acetyltransferase: B18_03685.
- Putrescine => 4-Aminobutyraldehyde. Putrescine + Pyruvate <=> 4-Aminobutyraldehyde + L-Alanine (R08714, EC 2.6.1.113). Catalysed by putrescine---pyruvate transaminase: B18_06400, B18_06805.
- Spermidine => 4-Aminobutyraldehyde. Spermidine + Oxygen + H2O <=> 1,3-Diaminopropane + 4-Aminobutyraldehyde + Hydrogen peroxide (R01914, EC 1.5.99.6). Catalysed by spermidine dehydrogenase: B18_01550.
- Spermidine => 4-Aminobutyraldehyde. Spermidine + Acceptor + H2O <=> 1,3-Diaminopropane + 4-Aminobutyraldehyde + Reduced acceptor (R01915, EC 1.5.99.6). Catalysed by spermidine dehydrogenase: B18_01550.
- Creatinine => N-Methylhydantoin. Creatinine + H2O <=> N-Methylhydantoin + Ammonia (R02922, EC 3.5.4.21). Catalysed by cytosine/creatinine deaminase: B18_05680.
- L-Glutamate 5-semialdehyde => L-Glutamate. L-Glutamate 5-semialdehyde + NAD+ + H2O <=> L-Glutamate + NADH + H+ (R00245, EC 1.2.1.88). Catalysed by RHH-type transcriptional regulator, proline utilization regulon repressor / proline dehydrogenase / delta 1-pyrroline-5-carboxylate dehydrogenase: B18_15510.
- (S)-1-Pyrroline-5-carboxylate => L-Glutamate. (S)-1-Pyrroline-5-carboxylate + NAD+ + 2 H2O <=> L-Glutamate + NADH + H+ (R00707, EC 1.2.1.88). Catalysed by RHH-type transcriptional regulator, proline utilization regulon repressor / proline dehydrogenase / delta 1-pyrroline-5-carboxylate dehydrogenase: B18_15510.
- L-1-Pyrroline-3-hydroxy-5-carboxylate => Hydroxyproline. Hydroxyproline + NAD+ <=> L-1-Pyrroline-3-hydroxy-5-carboxylate + NADH + H+ (R03291, EC 1.5.1.2). Catalysed by pyrroline-5-carboxylate reductase: B18_05900.
- L-1-Pyrroline-3-hydroxy-5-carboxylate => Hydroxyproline. Hydroxyproline + NADP+ <=> L-1-Pyrroline-3-hydroxy-5-carboxylate + NADPH + H+ (R03293, EC 1.5.1.2). Catalysed by pyrroline-5-carboxylate reductase: B18_05900.
- L-4-Hydroxyglutamate semialdehyde => L-erythro-4-Hydroxyglutamate. L-erythro-4-Hydroxyglutamate + NADH + H+ <=> L-4-Hydroxyglutamate semialdehyde + NAD+ + H2O (R05051, EC 1.2.1.88). Catalysed by RHH-type transcriptional regulator, proline utilization regulon repressor / proline dehydrogenase / delta 1-pyrroline-5-carboxylate dehydrogenase: B18_15510.
- L-erythro-4-Hydroxyglutamate => (4R)-4-Hydroxy-2-oxoglutarate. L-erythro-4-Hydroxyglutamate + 2-Oxoglutarate <=> (4R)-4-Hydroxy-2-oxoglutarate + L-Glutamate (R05052, EC 2.6.1.1). Catalysed by aspartate aminotransferase: B18_16000.
- L-1-Pyrroline-3-hydroxy-5-carboxylate => L-erythro-4-Hydroxyglutamate. L-1-Pyrroline-3-hydroxy-5-carboxylate + NAD+ + 2 H2O <=> L-erythro-4-Hydroxyglutamate + NADH + H+ (R04444, EC 1.2.1.88). Catalysed by RHH-type transcriptional regulator, proline utilization regulon repressor / proline dehydrogenase / delta 1-pyrroline-5-carboxylate dehydrogenase: B18_15510.
- L-1-Pyrroline-3-hydroxy-5-carboxylate => L-erythro-4-Hydroxyglutamate. L-1-Pyrroline-3-hydroxy-5-carboxylate + NADP+ + 2 H2O <=> L-erythro-4-Hydroxyglutamate + NADPH + H+ (R04445, EC 1.2.1.88). Catalysed by RHH-type transcriptional regulator, proline utilization regulon repressor / proline dehydrogenase / delta 1-pyrroline-5-carboxylate dehydrogenase: B18_15510.
- Peptide => L-Proline. Peptide + H2O <=> L-Proline + Peptide (R00135, EC 3.4.11.5). Catalysed by proline iminopeptidase: B18_10440.
- trans-3-Hydroxy-L-proline => 1-Pyrroline-2-carboxylate. trans-3-Hydroxy-L-proline <=> 1-Pyrroline-2-carboxylate + H2O (R04374, EC 4.2.1.77). Catalysed by trans-L-3-hydroxyproline dehydratase: B18_18010.
- cis-3-Hydroxy-L-proline => 1-Pyrroline-2-carboxylate. cis-3-Hydroxy-L-proline <=> 1-Pyrroline-2-carboxylate + H2O (R11625, EC 4.2.1.171). Catalysed by cis-L-3-hydroxyproline dehydratase: B18_18030.

Modules complete in this genome:
- GABA biosynthesis, eukaryotes, putrescine => GABA (M00135)
- Proline biosynthesis, glutamate => proline (M00015)
- Arginine succinyltransferase pathway, arginine => glutamate (M00879)
- Proline degradation, proline => glutamate (M00970)
